Anaeromyxobacter dehalogenans 2CP-C (ModelSEED/ProjectNotebooks): Glutathione metabolism
Organism: Anaeromyxobacter dehalogenans
3 reactions and 11 genes.
The model file names no subsystems; reactions are grouped by the subsystem or pathway that their identifiers have in BiGG, VMH, KEGG or MetaCyc, so a group may be only a fragment of its pathway.

1. glutathione hydralase (periplasmic) (rxn00350), EC 2.3.2.2, 3.4.19.13
   GSH + H2O <-> L-Glutamate + Cys-Gly  (cytosol)
   Genes: peg_3943

2. L-Glutamate:L-cysteine gamma-ligase (ADP-forming) (rxn00646), EC 6.3.2.2
   L-Glutamate + L-Cysteine + ATP -> Phosphate + H+ + ADP + gamma-Glutamylcysteine  (cytosol)
   Genes: peg_3781

3. membrane alanyl aminopeptidase (rxn00650), EC 3.4.11.1, 3.4.11.2, 3.4.11.23
   H2O + Cys-Gly <-> L-Cysteine + Glycine  (cytosol)
   Genes: peg_1917 or peg_1739 or peg_322 or peg_4221 or peg_3089 or peg_1401 or peg_2358 or peg_2071 or peg_4083

Genes: peg_3943, peg_1917, peg_1739, peg_322, peg_4221, peg_3089, peg_1401, peg_2358, peg_2071, peg_4083, peg_3781